KBase model GCF_000026345.1: Butanoate metabolism
Organism: Escherichia coli IAI39
3 reactions and 5 genes.
The model file names no subsystems; reactions are grouped by the subsystem or pathway that their identifiers have in BiGG, VMH, KEGG or MetaCyc, so a group may be only a fragment of its pathway.

reaction | equation | compartment | EC | gene rule | PMID
rxn00875_c0: Butanoyl-CoA:acetate CoA-transferase | Acetate + Butyryl-CoA ⇌ Acetyl-CoA + Butyrate | cytosol | 2.8.3.8 | ECIAI39_2359 and ECIAI39_1364 and ECIAI39_2360 | -
rxn00160_c0: (R)-Malate:NAD+ oxidoreductase (decarboxylating) | NAD + D-Malate → NADH + CO2 + Pyruvate | cytosol | 1.1.1.83 | ECIAI39_1253 | -
rxn00988_c0: Acetoacetate:CoA ligase (AMP-forming) | ATP + CoA + Acetoacetate → PPi + AMP + H+ + Acetoacetyl-CoA | cytosol | 6.2.1.16 | ECIAI39_1248 | -

Genes: ECIAI39_2359, ECIAI39_1364, ECIAI39_2360, ECIAI39_1253, ECIAI39_1248